Pathway: Flagellar assembly - Moraxella sp. K23
KEGG pathway morx02040
Organism: Moraxella sp. K23 (Prokaryotes > Bacteria > other Gammaproteobacteria > Moraxella)
The steps and any description are KEGG's general ones. This genome's genes are matched to them by orthology.
Only part of this genome's gene assignments is listed here.
Class: Cellular Processes > Cell motility

[Genes]
- rpoD (MOXK23_07320): RNA polymerase primary sigma factor [K03086]
